Cardiolipin Biosynthesis CL(i-12:0/18:2(9Z,11Z)/a-17:0/a-15:0) (SMP0049178, PW050086)

Organism: Homo sapiens
Category: Disease

Summary
Cardiolipin (CL) is an important component of the inner mitochondrial membrane where it constitutes about 20% of the total lipid composition. It is essential for the optimal function of numerous enzymes that are involved in mitochondrial energy metabolism. (Wikipedia) Cardiolipin biosynthesis occurs mainly in the mitochondria, but there also exists an alternative synthesis route for CDP-diacylglycerol that takes place in the endoplasmic reticulum. This second route may supplement this pathway. All membrane-localized enzymes are coloured dark green in the image. First, dihydroxyacetone phosphate (or glycerone phosphate) from glycolysis is used by the cytosolic enzyme glycerol-3-phosphate dehydrogenase [NAD(+)] to synthesize sn-glycerol 3-phosphate. Second, the mitochondrial outer membrane enzyme glycerol-3-phosphate acyltransferase esterifies an acyl-group to the sn-1 position of sn-glycerol 3-phosphate to form 1-acyl-sn-glycerol 3-phosphate (lysophosphatidic acid or LPA). Third, the enzyme 1-acyl-sn-glycerol-3-phosphate acyltransferase converts LPA into phosphatidic acid (PA or 1,2-diacyl-sn-glycerol 3-phosphate) by esterifying an acyl-group to the sn-2 position of the glycerol backbone. PA is then transferred to the inner mitochondrial membrane to continue cardiolipin synthesis. Fourth, magnesium-dependent phosphatidate cytidylyltransferase catalyzes the conversion of PA into CDP-diacylglycerol. Fifth, CDP-diacylglycerol--glycerol-3-phosphate 3-phosphatidyltransferase synthesizes phosphatidylglycerophosphate (PGP). Sixth, phosphatidylglycerophosphatase and protein-tyrosine phosphatase dephosphorylates PGP to form phosphatidylglycerol (PG). Last, cardiolipin synthase catalyzes the synthesis of cardiolipin by transferring a phosphatidyl group from a second CDP-diacylglycerol to PG. It requires a divalent metal cation cofactor. Newly synthesized cardiolipins undergo remodeling, a process carried out by the enzyme tafazzin. A mutated tafazzin gene disrupts this post-synthetic remodeling and causes Barth syndrome (BTHS), an X-linked human disease (PMID: 16973164). BTHS patients seem to lack acyl specificity and consequently, many potential cardiolipin species can exist (PMID: 16226238).

Reactions
1. NADH + Dihydroxyacetone phosphate + Hydrogen Ion => NAD + Glycerol 3-phosphate; enzyme: Glycerol-3-phosphate dehydrogenase [NAD(+)], cytoplasmic (GPD1)
2. Isododecanoyl-CoA + Glycerol 3-phosphate => Coenzyme A + LPA(i-12:0/0:0); enzyme: Glycerol-3-phosphate acyltransferase 1, mitochondrial (GPAM)
3. LPA(i-12:0/0:0) + (9Z,11Z)-Octadecadienoyl-CoA => Coenzyme A + PA(i-12:0/18:2(9Z,11Z)); enzyme: 1-acyl-sn-glycerol-3-phosphate acyltransferase epsilon (AGPAT5)
4. Cytidine triphosphate + PA(i-12:0/18:2(9Z,11Z)) => CDP-DG(i-12:0/18:2(9Z,11Z)) + Pyrophosphate; enzyme: Phosphatidate cytidylyltransferase 2 (CDS2); EC 2.7.7.41
5. CDP-DG(i-12:0/18:2(9Z,11Z)) + Glycerol 3-phosphate => Cytidine monophosphate + PGP(i-12:0/18:2(9Z,11Z)); enzyme: CDP-diacylglycerol--glycerol-3-phosphate 3-phosphatidyltransferase, mitochondrial (PGS1); EC 2.7.8.5
6. PGP(i-12:0/18:2(9Z,11Z)) + Water => PG(i-12:0/18:2(9Z,11Z)) + Phosphate; enzyme: Phosphatidylglycerophosphatase and protein-tyrosine phosphatase 1 (PTPMT1)
7. CDP-DG(a-17:0/a-15:0) + PG(i-12:0/18:2(9Z,11Z)) => Cytidine monophosphate + CL(i-12:0/18:2(9Z,11Z)/a-17:0/a-15:0); enzyme: Cardiolipin synthase (CRLS1)

Linked pathways
Glycolysis via Dihydroxyacetone phosphate

Proteins
Phosphatidate cytidylyltransferase 2 (CDS2, O95674); Cardiolipin synthase (CRLS1, Q9UJA2); CDP-diacylglycerol--glycerol-3-phosphate 3-phosphatidyltransferase, mitochondrial (PGS1, Q32NB8); Glycerol-3-phosphate acyltransferase 1, mitochondrial (GPAM, Q9HCL2); Glycerol-3-phosphate dehydrogenase [NAD(+)], cytoplasmic (GPD1, P21695); Phosphatidylglycerophosphatase and protein-tyrosine phosphatase 1 (PTPMT1, Q8WUK0); 1-acyl-sn-glycerol-3-phosphate acyltransferase epsilon (AGPAT5, Q9NUQ2)

Metabolites
(9Z,11Z)-Octadecadienoyl-CoA; CDP-DG(a-17:0/a-15:0); CDP-DG(i-12:0/18:2(9Z,11Z)); CL(i-12:0/18:2(9Z,11Z)/a-17:0/a-15:0); Coenzyme A; Cytidine monophosphate; Cytidine triphosphate; Dihydroxyacetone phosphate; Glycerol 3-phosphate; Hydrogen Ion; Isododecanoyl-CoA; LPA(i-12:0/0:0); NAD; NADH; PA(i-12:0/18:2(9Z,11Z)); PG(i-12:0/18:2(9Z,11Z)); PGP(i-12:0/18:2(9Z,11Z)); Phosphate; Pyrophosphate; Water

References
PMID 16678169, PMID 21173190, PMID 22409430, PMID 18238778, PMID 16460752, PMID 24549054, PMID 7772607, PMID 14702039, PMID 17974005